A KEGG organism pathway
Organism: Dendronephthya gigantea (soft corals) (Eukaryotes > Animals > other Eumetazoa > Cnidarians) (part 4 of 9)
Projected from a reference pathway through KEGG orthologs, so not all of it need apply to this organism.

## Reaction sequence 68 (genes listed for only part of it)
5. 2-Oxoadipate + Enzyme N6-(lipoyl)lysine => [Dihydrolipoyllysine-residue succinyltransferase] S-glutaryldihydrolipoyllysine. 2-Oxoadipate + Enzyme N6-(lipoyl)lysine <=> [Dihydrolipoyllysine-residue succinyltransferase] S-glutaryldihydrolipoyllysine + CO2 (R01940, EC 1.2.4.-). Catalysed by 2-oxoadipate dehydrogenase E1 component: 114520034. Alternatively: 2-Oxoadipate + Thiamin diphosphate <=> 4-Carboxy-1-hydroxybutyryl-ThPP + CO2 (R13166, EC 1.2.4.-). Catalysed by 2-oxoadipate dehydrogenase E1 component: 114520034. Then: 4-Carboxy-1-hydroxybutyryl-ThPP + Enzyme N6-(lipoyl)lysine <=> [Dihydrolipoyllysine-residue succinyltransferase] S-glutaryldihydrolipoyllysine + Thiamin diphosphate (R13167, EC 1.2.4.-). Catalysed by 2-oxoadipate dehydrogenase E1 component: 114520034.
6. [Dihydrolipoyllysine-residue succinyltransferase] S-glutaryldihydrolipoyllysine => Glutaryl-CoA. Glutaryl-CoA + Enzyme N6-(dihydrolipoyl)lysine <=> CoA + [Dihydrolipoyllysine-residue succinyltransferase] S-glutaryldihydrolipoyllysine (R02571, EC 2.3.1.61). Catalysed by 2-oxoglutarate dehydrogenase E2 component (dihydrolipoamide succinyltransferase): 114522169.
* Alternative to steps 5-6: 2-Oxoadipate <=> Glutaryl-CoA. 2-Oxoadipate + CoA + NAD+ <=> Glutaryl-CoA + CO2 + NADH + H+ (R01933, EC 1.2.1.-). Catalysed by dihydrolipoyl dehydrogenase: 114521513; 2-oxoglutarate dehydrogenase E2 component (dihydrolipoamide succinyltransferase): 114522169; 2-oxoadipate dehydrogenase E1 component: 114520034.
7. New starting compound: Enzyme N6-(dihydrolipoyl)lysine <=> Enzyme N6-(lipoyl)lysine. Reaction R07618 (114521513), as in step 6 of reaction sequence 4.
8. From the product of step 6: Glutaryl-CoA <=> Crotonoyl-CoA. Glutaryl-CoA + Electron-transferring flavoprotein <=> Crotonoyl-CoA + Reduced electron-transferring flavoprotein + CO2 (R02488, EC 1.3.8.6). Catalysed by glutaryl-CoA dehydrogenase: 114526343.
9. Crotonoyl-CoA <=> (S)-3-Hydroxybutanoyl-CoA. Reaction R03026 (114530725, 114535097), as in step 26 of reaction sequence 1.
10. (S)-3-Hydroxybutanoyl-CoA <=> Acetoacetyl-CoA. Reaction R01975. No gene is listed for this step.

## Reaction sequence 69 (genes listed for only part of it)
1. L-Methionine <=> S-Adenosyl-L-methionine. Reaction R00177 (114522994), as in step 1 of reaction sequence 29.
2. S-Adenosyl-L-methionine <=> S-Adenosylmethioninamine. S-Adenosyl-L-methionine + H+ <=> S-Adenosylmethioninamine + CO2 (R00178, EC 4.1.1.50). Catalysed by S-adenosylmethionine decarboxylase: 114536323.
3. S-Adenosylmethioninamine <=> 5'-Methylthioadenosine. S-Adenosylmethioninamine + Putrescine <=> 5'-Methylthioadenosine + Spermidine (R01920, EC 2.5.1.16). Catalysed by spermidine synthase: 114515878, 114524882.
4. 5'-Methylthioadenosine <=> 5-Methylthio-D-ribose. Reaction R01401. No gene is listed for this step.
5. 5-Methylthio-D-ribose <=> S-Methyl-5-thio-D-ribose 1-phosphate. Reaction R04143. No gene is listed for this step.
* Alternative to steps 4-5: 5'-Methylthioadenosine <=> S-Methyl-5-thio-D-ribose 1-phosphate. 5'-Methylthioadenosine + Orthophosphate <=> Adenine + S-Methyl-5-thio-D-ribose 1-phosphate (R01402, EC 2.4.2.28). Catalysed by 5'-methylthioadenosine phosphorylase: 114527819.
6. S-Methyl-5-thio-D-ribose 1-phosphate <=> S-Methyl-5-thio-D-ribulose 1-phosphate (R04420, EC 5.3.1.23). Catalysed by methylthioribose-1-phosphate isomerase: 114523114.
7. S-Methyl-5-thio-D-ribulose 1-phosphate <=> 2,3-Diketo-5-methylthiopentyl-1-phosphate. S-Methyl-5-thio-D-ribulose 1-phosphate <=> 2,3-Diketo-5-methylthiopentyl-1-phosphate + H2O (R07392, EC 4.2.1.109). Catalysed by methylthioribulose-1-phosphate dehydratase: 114521568, 114534355, 114543315.
8. 2,3-Diketo-5-methylthiopentyl-1-phosphate <=> 2-Hydroxy-3-keto-5-methylthiopentenyl-1-phosphate. Reaction R07393. No gene is listed for this step.
9. 2-Hydroxy-3-keto-5-methylthiopentenyl-1-phosphate <=> 1,2-Dihydroxy-5-(methylthio)pent-1-en-3-one. Reaction R07394. No gene is listed for this step.
10. 1,2-Dihydroxy-5-(methylthio)pent-1-en-3-one <=> 4-Methylthio-2-oxobutanoic acid. Reaction R07364. No gene is listed for this step.
11. 4-Methylthio-2-oxobutanoic acid <=> L-Methionine. 4-Methylthio-2-oxobutanoic acid + L-Glutamate <=> L-Methionine + 2-Oxoglutarate (R07396, EC 2.6.1.5). Catalysed by tyrosine aminotransferase: 114516691, 114516692.

## Reaction sequence 70 (genes listed for only part of it)
1. D-Ribulose 1,5-bisphosphate <=> 2-Phosphoglycolate + 3-Phospho-D-glycerate. Reaction R03140. No gene is listed for this step.
2. 2-Phosphoglycolate <=> Glycolate. 2-Phosphoglycolate + H2O <=> Glycolate + Orthophosphate (R01334, EC 3.1.3.18). Catalysed by phosphoglycolate phosphatase: 114528206.
3. Glycolate + Oxygen <=> Glyoxylate + Hydrogen peroxide (R00475, EC 1.1.3.15). Catalysed by (S)-2-hydroxy-acid oxidase: 114515544, 114519483, 114519916, 114519988, 114536445, 114541466, 114542036, 114542523, 114542524, 114542631.
4. Hydrogen peroxide => Oxygen. 2 Hydrogen peroxide <=> Oxygen + 2 H2O (R00009, EC 1.11.1.6). Catalysed by catalase: 114530928.
5. From the product of step 3: Glyoxylate + L-Glutamate <=> 2-Oxoglutarate + Glycine. Glycine + 2-Oxoglutarate <=> Glyoxylate + L-Glutamate (R00372, EC 2.6.1.44). Catalysed by alanine-glyoxylate transaminase / (R)-3-amino-2-methylpropionate-pyruvate transaminase: 114517030; alanine-glyoxylate transaminase / serine-glyoxylate transaminase / serine-pyruvate transaminase: 114538336, 114541664.
* Alternative to step 5: Glyoxylate <=> Glycine. L-Alanine + Glyoxylate <=> Pyruvate + Glycine (R00369, EC 2.6.1.44). Catalysed by alanine-glyoxylate transaminase / (R)-3-amino-2-methylpropionate-pyruvate transaminase: 114517030; alanine-glyoxylate transaminase / serine-glyoxylate transaminase / serine-pyruvate transaminase: 114538336, 114541664.
6. Glycine <=> L-Serine. Reaction R00945 (114519981, 114539432, 114539433), as in step 1 of reaction sequence 32.
7. L-Serine + Glyoxylate <=> Hydroxypyruvate + Glycine (R00588, EC 2.6.1.45). Catalysed by alanine-glyoxylate transaminase / serine-glyoxylate transaminase / serine-pyruvate transaminase: 114538336, 114541664.
8. Hydroxypyruvate <=> D-Glycerate. Reaction R01388 or R01392. No gene is listed for this step.
9. D-Glycerate <=> 3-Phospho-D-glycerate. Reaction R01514. No gene is listed for this step.
10. From the product of step 7: Glycine <=> Ammonia. Reaction R01221 (114526337, 114521513, 114521752, 114517004), as in step 4 of reaction sequence 35.

## Reaction sequence 71 (genes listed for only part of it)
1. L-Tryptophan <=> L-Formylkynurenine. L-Tryptophan + Oxygen <=> L-Formylkynurenine (R00678, EC 1.13.11.11, 1.13.11.52). Catalysed by tryptophan 2,3-dioxygenase: 114521336; indoleamine 2,3-dioxygenase: 114538136, 114539262, 114539439, 114544431.
2. L-Formylkynurenine <=> L-Kynurenine. L-Formylkynurenine + H2O <=> Formate + L-Kynurenine (R01959, EC 3.5.1.9). Catalysed by arylformamidase: 114519045.
3. L-Kynurenine <=> 3-Hydroxy-L-kynurenine. L-Kynurenine + Oxygen + NADPH + H+ <=> 3-Hydroxy-L-kynurenine + NADP+ + H2O (R01960, EC 1.14.13.9). Catalysed by kynurenine 3-monooxygenase: 114517663.
4. 3-Hydroxy-L-kynurenine <=> 3-Hydroxyanthranilate. Reaction R02668. No gene is listed for this step.
5. 3-Hydroxyanthranilate <=> 2-Amino-3-carboxymuconate semialdehyde. 3-Hydroxyanthranilate + Oxygen <=> 2-Amino-3-carboxymuconate semialdehyde (R02665, EC 1.13.11.6). Catalysed by 3-hydroxyanthranilate 3,4-dioxygenase: 114532460.
6. 2-Amino-3-carboxymuconate semialdehyde <=> Quinolinate. Quinolinate + H2O <=> 2-Amino-3-carboxymuconate semialdehyde (R04293). Non-enzymatic.
7. Quinolinate <=> Nicotinate D-ribonucleotide. Nicotinate D-ribonucleotide + Diphosphate + CO2 <=> Quinolinate + 5-Phospho-alpha-D-ribose 1-diphosphate (R03348, EC 2.4.2.19). Catalysed by nicotinate-nucleotide pyrophosphorylase (carboxylating): 114525406.
8. Nicotinate D-ribonucleotide <=> Deamino-NAD+. ATP + Nicotinate D-ribonucleotide <=> Diphosphate + Deamino-NAD+ (R03005, EC 2.7.7.1, 2.7.7.18). Catalysed by nicotinamide mononucleotide adenylyltransferase: 114515753.
9. Deamino-NAD+ <=> NAD+. ATP + Deamino-NAD+ + L-Glutamine + H2O <=> AMP + Diphosphate + NAD+ + L-Glutamate (R00257, EC 6.3.5.1). Catalysed by NAD+ synthase (glutamine-hydrolysing): 114521125.

## Reaction sequence 72
1. L-Glutamine <=> Carbamoyl phosphate. 2 ATP + L-Glutamine + HCO3- + H2O <=> 2 ADP + Orthophosphate + L-Glutamate + Carbamoyl phosphate (R00575, EC 6.3.5.5). Catalysed by carbamoyl-phosphate synthase / aspartate carbamoyltransferase / dihydroorotase: 114535055, 114537690.
2. Carbamoyl phosphate <=> N-Carbamoyl-L-aspartate. Carbamoyl phosphate + L-Aspartate <=> Orthophosphate + N-Carbamoyl-L-aspartate (R01397, EC 2.1.3.2). Catalysed by carbamoyl-phosphate synthase / aspartate carbamoyltransferase / dihydroorotase: 114535055, 114537690.
3. N-Carbamoyl-L-aspartate <=> (S)-Dihydroorotate. (S)-Dihydroorotate + H2O <=> N-Carbamoyl-L-aspartate (R01993, EC 3.5.2.3). Catalysed by carbamoyl-phosphate synthase / aspartate carbamoyltransferase / dihydroorotase: 114535055, 114537690.
4. (S)-Dihydroorotate <=> Orotate. (S)-Dihydroorotate + Quinone <=> Orotate + Hydroquinone (R01868, EC 1.3.5.2). Catalysed by dihydroorotate dehydrogenase: 114516759.
5. Orotate + 5-Phospho-alpha-D-ribose 1-diphosphate <=> Orotidine 5'-phosphate. Orotidine 5'-phosphate + Diphosphate <=> Orotate + 5-Phospho-alpha-D-ribose 1-diphosphate (R01870, EC 2.4.2.10). Catalysed by uridine monophosphate synthetase: 114521879.
6. Orotidine 5'-phosphate <=> UMP. Orotidine 5'-phosphate <=> UMP + CO2 (R00965, EC 4.1.1.23). Catalysed by uridine monophosphate synthetase: 114521879.

## Reaction sequence 73 (genes listed for only part of it)
1. L-Tryptophan <=> L-Formylkynurenine. Reaction R00678 (114521336, 114538136, 114539262, 114539439, 114544431), as in step 1 of reaction sequence 71.
2. L-Formylkynurenine <=> L-Kynurenine. Reaction R01959 (114519045), as in step 2 of reaction sequence 71.
3. L-Kynurenine <=> 3-Hydroxy-L-kynurenine. Reaction R01960 (114517663), as in step 3 of reaction sequence 71.
4. 3-Hydroxy-L-kynurenine <=> 3-Hydroxyanthranilate. Reaction R02668. No gene is listed for this step.
5. 3-Hydroxyanthranilate <=> 2-Amino-3-carboxymuconate semialdehyde. Reaction R02665 (114532460), as in step 5 of reaction sequence 71.
6. 2-Amino-3-carboxymuconate semialdehyde <=> 2-Aminomuconate semialdehyde. 2-Amino-3-carboxymuconate semialdehyde <=> 2-Aminomuconate semialdehyde + CO2 (R04323, EC 4.1.1.45). Catalysed by aminocarboxymuconate-semialdehyde decarboxylase: 114518136.
7. 2-Aminomuconate semialdehyde <=> 2-Aminomuconate. 2-Aminomuconate semialdehyde + NAD+ + H2O <=> 2-Aminomuconate + H+ + NADH (R03889, EC 1.2.1.32). Catalysed by aminomuconate-semialdehyde dehydrogenase: 114526895.

## Reaction sequence 74 (genes listed for only part of it)
1. Propanoyl-CoA <=> Propenoyl-CoA. Electron-transferring flavoprotein + Propanoyl-CoA <=> Reduced electron-transferring flavoprotein + Propenoyl-CoA (R04432, EC 1.3.8.1). Catalysed by butyryl-CoA dehydrogenase: 114523525. Alternatively: Propanoyl-CoA + Oxygen <=> Propenoyl-CoA + Hydrogen peroxide (R12356, EC 1.3.3.6). Catalysed by acyl-CoA oxidase: 114518834, 114523597, 114523977, 114528641.
2. Propenoyl-CoA <=> 3-Hydroxypropionyl-CoA. 3-Hydroxypropionyl-CoA <=> Propenoyl-CoA + H2O (R03045, EC 4.2.1.17). Catalysed by enoyl-CoA hydratase: 114530725; enoyl-CoA hydratase / long-chain 3-hydroxyacyl-CoA dehydrogenase: 114535097.
3. 3-Hydroxypropionyl-CoA <=> 3-Hydroxypropanoate. 3-Hydroxypropanoate + CoA <=> 3-Hydroxypropionyl-CoA + H2O (R03158, EC 3.1.2.4). Catalysed by 3-hydroxyisobutyryl-CoA hydrolase: 114527799, 114544773.
4. 3-Hydroxypropanoate <=> 3-Oxopropanoate. Reaction R01608. No gene is listed for this step.
5. 3-Oxopropanoate <=> Acetyl-CoA. 3-Oxopropanoate + CoA + NAD+ <=> Acetyl-CoA + CO2 + NADH + H+ (R00705, EC 1.2.1.18, 1.2.1.27). Catalysed by malonate-semialdehyde dehydrogenase (acetylating) / methylmalonate-semialdehyde dehydrogenase: 114517527. Alternatively: 3-Oxopropanoate + CoA + NADP+ <=> Acetyl-CoA + CO2 + NADPH + H+ (R00706, EC 1.2.1.18). Catalysed by malonate-semialdehyde dehydrogenase (acetylating) / methylmalonate-semialdehyde dehydrogenase: 114517527.

## Reaction sequence 75 (genes listed for only part of it)
1. (GlcNAc)3 (Man)5 (Asn)1 <=> (GlcNAc)3 (Man)3 (Asn)1. G00013 + 2 H2O <=> G00014 + 2 alpha-D-Mannose (R05984, EC 3.2.1.114). Catalysed by alpha-mannosidase II: 114525319.
2. (GlcNAc)3 (Man)3 (Asn)1 <=> (GlcNAc)4 (Man)3 (Asn)1. UDP-N-acetyl-D-glucosamine + G00014 <=> UDP + G00015 (R05985, EC 2.4.1.143). Catalysed by alpha-1,6-mannosyl-glycoprotein beta-1,2-N-acetylglucosaminyltransferase: 114523668, 114525536, 114525537, 114538190.
3. (GlcNAc)4 (Man)3 (Asn)1 <=> (GlcNAc)5 (Man)3 (Asn)1. Reaction R05986. No gene is listed for this step.
4. From the product of step 2: (GlcNAc)4 (Man)3 (Asn)1 <=> (GlcNAc)5 (Man)3 (Asn)1. UDP-N-acetyl-D-glucosamine + G00015 <=> UDP + G00020 (R05987, EC 2.4.1.145). Catalysed by alpha-1,3-mannosylglycoprotein beta-1,4-N-acetylglucosaminyltransferase A/B: 114524852, 114541446.
5. (GlcNAc)5 (Man)3 (Asn)1 <=> (GlcNAc)6 (Man)3 (Asn)1. UDP-N-acetyl-D-glucosamine + G00020 <=> UDP + G00021 (R05991, EC 2.4.1.155). Catalysed by alpha-1,3(6)-mannosylglycoprotein beta-1,6-N-acetyl-glucosaminyltransferase: 114517678, 114520371, 114522055, 114527192.
6. (GlcNAc)6 (Man)3 (Asn)1 <=> (GlcNAc)7 (Man)3 (Asn)1. UDP-N-acetyl-D-glucosamine + G00021 <=> UDP + G00022 (R05992, EC 2.4.1.201). Catalysed by alpha-1,3-mannosylglycoprotein beta-1,4-N-acetylglucosaminyltransferase C: 114517430, 114519996, 114519998, 114524837, 114542530.
7. From the product of step 2: (GlcNAc)4 (Man)3 (Asn)1 <=> Core fucose. GDP-L-fucose + G00015 <=> GDP + Core fucose (R05988, EC 2.4.1.68). Catalysed by glycoprotein 6-alpha-L-fucosyltransferase: 114525603, 114541960.
8. Core fucose <=> (Gal)2 (GlcNAc)4 (LFuc)1 (Man)3 (Asn)1. Reaction R05989. No gene is listed for this step.
9. (Gal)2 (GlcNAc)4 (LFuc)1 (Man)3 (Asn)1 <=> DS 3. Reaction R05990. No gene is listed for this step.

## Reaction sequence 76 (genes listed for only part of it)
1. (25S)-3alpha,7alpha,12alpha-Trihydroxy-5beta-cholestan-26-oyl-CoA <=> (24E)-3alpha,7alpha,12alpha-Trihydroxy-5beta-cholest-24-enoyl-CoA. Reaction R08735. No gene is listed for this step.
2. (24E)-3alpha,7alpha,12alpha-Trihydroxy-5beta-cholest-24-enoyl-CoA <=> (24R,25R)-3alpha,7alpha,12alpha,24-Tetrahydroxy-5beta-cholestanoyl-CoA. (24R,25R)-3alpha,7alpha,12alpha,24-Tetrahydroxy-5beta-cholestanoyl-CoA <=> (24E)-3alpha,7alpha,12alpha-Trihydroxy-5beta-cholest-24-enoyl-CoA + H2O (R04813, EC 4.2.1.107). Catalysed by (3R)-3-hydroxyacyl-CoA dehydrogenase / 3a,7a,12a-trihydroxy-5b-cholest-24-enoyl-CoA hydratase / enoyl-CoA hydratase 2: 114523595, 114523979.
3. (24R,25R)-3alpha,7alpha,12alpha,24-Tetrahydroxy-5beta-cholestanoyl-CoA <=> 3alpha,7alpha,12alpha-Trihydroxy-5beta-24-oxocholestanoyl-CoA. (24R,25R)-3alpha,7alpha,12alpha,24-Tetrahydroxy-5beta-cholestanoyl-CoA + NAD+ <=> 3alpha,7alpha,12alpha-Trihydroxy-5beta-24-oxocholestanoyl-CoA + NADH + H+ (R04812, EC 1.1.1.-). Catalysed by (3R)-3-hydroxyacyl-CoA dehydrogenase / 3a,7a,12a-trihydroxy-5b-cholest-24-enoyl-CoA hydratase / enoyl-CoA hydratase 2: 114523595, 114523979.
4. 3alpha,7alpha,12alpha-Trihydroxy-5beta-24-oxocholestanoyl-CoA <=> Choloyl-CoA. Propanoyl-CoA + Choloyl-CoA <=> CoA + 3alpha,7alpha,12alpha-Trihydroxy-5beta-24-oxocholestanoyl-CoA (R03719, EC 2.3.1.176). Catalysed by sterol carrier protein 2: 114526215.
5. New starting compound: (25S)-3alpha,7alpha-Dihydroxy-5beta-cholestanoyl-CoA <=> (24E)-3alpha,7alpha-Dihydroxy-5beta-cholest-24-enoyl-CoA. Reaction R08740. No gene is listed for this step.
6. (24E)-3alpha,7alpha-Dihydroxy-5beta-cholest-24-enoyl-CoA <=> (24R,25R)-3alpha,7alpha,24-Trihydroxy-5beta-cholestanoyl-CoA. (24E)-3alpha,7alpha-Dihydroxy-5beta-cholest-24-enoyl-CoA + H2O <=> (24R,25R)-3alpha,7alpha,24-Trihydroxy-5beta-cholestanoyl-CoA (R04809, EC 4.2.1.107). Catalysed by (3R)-3-hydroxyacyl-CoA dehydrogenase / 3a,7a,12a-trihydroxy-5b-cholest-24-enoyl-CoA hydratase / enoyl-CoA hydratase 2: 114523595, 114523979.
7. (24R,25R)-3alpha,7alpha,24-Trihydroxy-5beta-cholestanoyl-CoA <=> 3alpha,7alpha-Dihydroxy-5beta-24-oxocholestanoyl-CoA. (24R,25R)-3alpha,7alpha,24-Trihydroxy-5beta-cholestanoyl-CoA + NAD+ <=> 3alpha,7alpha-Dihydroxy-5beta-24-oxocholestanoyl-CoA + NADH + H+ (R04810, EC 1.1.1.-). Catalysed by (3R)-3-hydroxyacyl-CoA dehydrogenase / 3a,7a,12a-trihydroxy-5b-cholest-24-enoyl-CoA hydratase / enoyl-CoA hydratase 2: 114523595, 114523979.
8. 3alpha,7alpha-Dihydroxy-5beta-24-oxocholestanoyl-CoA <=> Chenodeoxycholoyl-CoA. Propanoyl-CoA + Chenodeoxycholoyl-CoA <=> CoA + 3alpha,7alpha-Dihydroxy-5beta-24-oxocholestanoyl-CoA (R04811, EC 2.3.1.176). Catalysed by sterol carrier protein 2: 114526215.

## Reaction sequence 77 (genes listed for only part of it)
1. L-Glutamyl-tRNA(Glu) <=> (S)-4-Amino-5-oxopentanoate. Reaction R04109. No gene is listed for this step.
2. (S)-4-Amino-5-oxopentanoate <=> 5-Aminolevulinate. Reaction R02272. No gene is listed for this step.
3. 5-Aminolevulinate <=> Porphobilinogen. Reaction R00036 (114518906), as in step 2 of reaction sequence 15.
4. Porphobilinogen <=> Hydroxymethylbilane. Reaction R00084 (114528139), as in step 3 of reaction sequence 15.
5. Hydroxymethylbilane <=> Uroporphyrinogen III. Reaction R03165 (114530240), as in step 4 of reaction sequence 15.
6. Uroporphyrinogen III <=> Coproporphyrinogen III. Reaction R03197 (114536297), as in step 5 of reaction sequence 15.
7. Coproporphyrinogen III <=> Coproporphyrin III. Coproporphyrinogen III + 3 Oxygen <=> Coproporphyrin III + 3 Hydrogen peroxide (R04178, EC 1.3.3.15). Catalysed by protoporphyrinogen/coproporphyrinogen III oxidase: 114536167, 114536841.
8. Coproporphyrin III <=> Fe-coproporphyrin III. Fe-coproporphyrin III + 2 H+ <=> Coproporphyrin III + Fe2+ (R11329, EC 4.99.1.9). Catalysed by protoporphyrin/coproporphyrin ferrochelatase: 114521412.
9. Fe-coproporphyrin III <=> Heme. Reaction R11522. No gene is listed for this step.

## Reaction sequence 78 (genes listed for only part of it)
1. L-Aspartate <=> Iminoaspartate. L-Aspartate + NAD+ <=> Iminoaspartate + NADH + H+ (R07410, EC 1.4.1.21). Catalysed by aspartate dehydrogenase: 114520534, 114538257. Alternatively: L-Aspartate + NADP+ <=> Iminoaspartate + NADPH + H+ (R07407, EC 1.4.1.21). Catalysed by aspartate dehydrogenase: 114520534, 114538257.
2. Iminoaspartate <=> Quinolinate. Reaction R04292. No gene is listed for this step.
3. Quinolinate <=> Nicotinate D-ribonucleotide. Reaction R03348 (114525406), as in step 7 of reaction sequence 71.
4. Nicotinate D-ribonucleotide <=> Deamino-NAD+. Reaction R03005 (114515753), as in step 8 of reaction sequence 71.
5. Deamino-NAD+ <=> NAD+. Reaction R00257 (114521125), as in step 9 of reaction sequence 71.

## Reaction sequence 79 (genes listed for only part of it)
1. Heparan sulfate <=> (GlcA)2 (GlcN)1 (GlcNAc)1 (LIdoA)1 (S)4. Heparan sulfate + H2O <=> Heparan sulfate + G13034 (R07811, EC 3.2.1.166). Catalysed by heparanase: 114530656, 114531089.
2. (GlcA)2 (GlcN)1 (GlcNAc)1 (LIdoA)1 (S)4 <=> (GlcA)2 (GlcN)1 (GlcNAc)1 (LIdoA)1 (S)3. Reaction R07812. No gene is listed for this step.
3. (GlcA)2 (GlcN)1 (GlcNAc)1 (LIdoA)1 (S)3 <=> (GlcA)2 (GlcN)1 (GlcNAc)1 (S)3. Reaction R07813. No gene is listed for this step.
4. (GlcA)2 (GlcN)1 (GlcNAc)1 (S)3 <=> (GlcA)2 (GlcN)1 (GlcNAc)1 (S)2. G13036 + H2O <=> G13037 + Sulfate (R07814, EC 3.10.1.1). Catalysed by N-sulfoglucosamine sulfohydrolase: 114527829.
5. (GlcA)2 (GlcN)1 (GlcNAc)1 (S)2 <=> (GlcA)2 (GlcNAc)2 (S)2. Acetyl-CoA + G13037 <=> CoA + G13038 (R07815, EC 2.3.1.78). Catalysed by heparan-alpha-glucosaminide N-acetyltransferase: 114527601.
6. (GlcA)2 (GlcNAc)2 (S)2 <=> (GlcA)2 (GlcNAc)1 (S)2. G13038 + H2O <=> G13039 + N-Acetyl-D-glucosamine (R07816, EC 3.2.1.50). Catalysed by alpha-N-acetylglucosaminidase: 114516482.
7. (GlcA)2 (GlcNAc)1 (S)2 <=> (GlcA)2 (GlcNAc)1 (S)1. Reaction R07817. No gene is listed for this step.
8. (GlcA)2 (GlcNAc)1 (S)1 <=> (GlcA)1 (GlcNAc)1 (S)1. G13040 + H2O <=> G09660 + D-Glucuronate (R07818, EC 3.2.1.31). Catalysed by beta-glucuronidase: 114520435.
9. (GlcA)1 (GlcNAc)1 (S)1 <=> (GlcA)1 (GlcNAc)1. Reaction R07819. No gene is listed for this step.

## Reaction sequence 80 (genes listed for only part of it)
1. [Protein]-L-serine + UDP-N-acetyl-D-galactosamine <=> Tn antigen. UDP-N-acetyl-D-galactosamine + [Protein]-L-serine <=> UDP + Tn antigen (R05907, EC 2.4.1.41). Catalysed by polypeptide N-acetylgalactosaminyltransferase: 114518505, 114519907, 114521138, 114522187, 114525807, 114531314, 114539383, 114543358, 114544362.
2. Tn antigen <=> Thomsen-Friedenreich antigen. UDP-D-galactose + Tn antigen <=> UDP + Thomsen-Friedenreich antigen (R05908, EC 2.4.1.122). Catalysed by glycoprotein-N-acetylgalactosamine 3-beta-galactosyltransferase: 114516537.
3. Thomsen-Friedenreich antigen <=> (Gal)1 (GalNAc)1 (GlcNAc)1 (Ser/Thr)1. UDP-N-acetyl-D-glucosamine + Thomsen-Friedenreich antigen <=> UDP + G00025 (R05912, EC 2.4.1.102). Catalysed by beta-1,3-galactosyl-O-glycosyl-glycoprotein beta-1,6-N-acetylglucosaminyltransferase: 114537562, 114537592.
4. From the product of step 1: Tn antigen <=> (GalNAc)1 (GlcNAc)1 (Ser/Thr)1. Reaction R05909. No gene is listed for this step.
5. (GalNAc)1 (GlcNAc)1 (Ser/Thr)1 <=> (GalNAc)1 (GlcNAc)2 (Ser/Thr)1. Reaction R05915. No gene is listed for this step.
6. From the product of step 1: Tn antigen <=> (GalNAc)1 (GlcNAc)1 (Ser/Thr)1. UDP-N-acetyl-D-glucosamine + Tn antigen <=> UDP + G00031 (R05910, EC 2.4.1.102). Catalysed by beta-1,3-galactosyl-O-glycosyl-glycoprotein beta-1,6-N-acetylglucosaminyltransferase: 114537562, 114537592.

## Reaction sequence 81 (genes listed for only part of it)
1. Keratan sulfate <=> (Gal)2 (GlcNAc)2 (S)3. Reaction R07805. No gene is listed for this step.
2. (Gal)2 (GlcNAc)2 (S)3 <=> (Gal)2 (GlcNAc)2 (S)2. G01945 + H2O <=> G01977 + Sulfate (R07806, EC 3.1.6.4). Catalysed by N-acetylgalactosamine-6-sulfatase: 114516978, 114542597.
3. (Gal)2 (GlcNAc)2 (S)2 <=> (Gal)1 (GlcNAc)2 (S)2. G01977 + H2O <=> G13073 + D-Galactose (R07807, EC 3.2.1.23). Catalysed by beta-galactosidase: 114521581, 114527055, 114539918.
4. (Gal)1 (GlcNAc)2 (S)2 <=> (Gal)1 (GlcNAc)2 (S)1. Reaction R07808. No gene is listed for this step.
5. (Gal)1 (GlcNAc)2 (S)1 <=> (Gal)1 (GlcNAc)1 (S)1. G13074 + H2O <=> G01391 + N-Acetyl-D-glucosamine (R07809, EC 3.2.1.52). Catalysed by hexosaminidase: 114524185, 114529592, 114535614.
* Alternative to steps 4-5: (Gal)1 (GlcNAc)2 (S)2 <=> (Gal)1 (GlcNAc)1 (S)1. G13073 + H2O <=> G01391 + N-Acetyl-D-glucosamine 6-sulfate (R07810, EC 3.2.1.52). Catalysed by hexosaminidase: 114524185, 114529592, 114535614.

## Reaction sequence 82
1. Octanoyl-[acp] <=> [Lipoyl-carrier protein E2]-N6-octanoyl-L-lysine. Octanoyl-[acp] + Lipoyl-carrier protein E2 <=> [Lipoyl-carrier protein E2]-N6-octanoyl-L-lysine + Acyl-carrier protein (R12427, EC 2.3.1.181). Catalysed by lipoyltransferase 1: 114532593.
2. [Lipoyl-carrier protein E2]-N6-octanoyl-L-lysine <=> Enzyme N6-(dihydrolipoyl)lysine. [Lipoyl-carrier protein E2]-N6-octanoyl-L-lysine + [Fe-S] cluster scaffold protein carrying a [4Fe-4S]2+ cluster + 2 S-Adenosyl-L-methionine + 2 Reduced [2Fe-2S] ferredoxin + 8 H+ <=> Enzyme N6-(dihydrolipoyl)lysine + [Fe-S] cluster scaffold protein + 2 Hydrogen sulfide + 4 Fe2+ + 2 L-Methionine + 2 5'-Deoxyadenosine + 2 Oxidized [2Fe-2S] ferredoxin (R12423, EC 2.8.1.8). Catalysed by lipoyl synthase: 114523846.
3. From the substrate of step 1: Octanoyl-[acp] <=> [Glycine cleavage system H]-N6-octanoyl-L-lysine. Reaction R12428 (114524797), as in step 1 of reaction sequence 55.
4. [Glycine cleavage system H]-N6-octanoyl-L-lysine <=> Dihydrolipoylprotein. Reaction R12424 (114523846), as in step 2 of reaction sequence 55.

## Reaction sequence 83 (genes listed for only part of it)
1. Betaine <=> N,N-Dimethylglycine. Reaction R13016. No gene is listed for this step.
2. N,N-Dimethylglycine <=> Sarcosine. Reaction R01565 (114533878), as in step 2 of reaction sequence 56.
3. Sarcosine <=> Glycine. Sarcosine + H2O + Oxygen <=> Glycine + Formaldehyde + Hydrogen peroxide (R00610, EC 1.5.3.1). Catalysed by sarcosine oxidase / L-pipecolate oxidase: 114523574, 114523575.
4. Glycine <=> L-Serine. Reaction R00945 (114519981, 114539432, 114539433), as in step 1 of reaction sequence 32.
5. L-Serine <=> Pyruvate. L-Serine <=> Pyruvate + Ammonia (R00220, EC 4.3.1.17, 4.3.1.19). Catalysed by threonine dehydratase: 114527795, 114539438; L-serine/L-threonine ammonia-lyase: 114520351.

## Reaction sequence 84 (genes listed for only part of it)
1. 1D-myo-Inositol 1,3,4,5-tetrakisphosphate <=> 1D-myo-Inositol 1,3,4-trisphosphate. 1D-myo-Inositol 1,3,4,5-tetrakisphosphate + H2O <=> 1D-myo-Inositol 1,3,4-trisphosphate + Orthophosphate (R03430, EC 3.1.3.56). Catalysed by inositol polyphosphate 5-phosphatase INPP5A: 114516296.
2. 1D-myo-Inositol 1,3,4-trisphosphate <=> D-myo-Inositol 3,4-bisphosphate. Reaction R03427. No gene is listed for this step.
3. D-myo-Inositol 3,4-bisphosphate <=> 1D-myo-Inositol 3-phosphate. D-myo-Inositol 3,4-bisphosphate + H2O <=> 1D-myo-Inositol 3-phosphate + Orthophosphate (R04372, EC 3.1.3.66). Catalysed by inositol polyphosphate-4-phosphatase: 114521635.
4. 1D-myo-Inositol 3-phosphate <=> myo-Inositol. 1D-myo-Inositol 3-phosphate + H2O <=> myo-Inositol + Orthophosphate (R01187, EC 3.1.3.25). Catalysed by myo-inositol-1(or 4)-monophosphatase: 114516945.

## Reaction sequence 85 (genes listed for only part of it)
1. Acetyl-CoA <=> Malonyl-CoA. ATP + Acetyl-CoA + HCO3- <=> ADP + Orthophosphate + Malonyl-CoA (R00742, EC 6.4.1.2). Catalysed by acetyl-CoA carboxylase / biotin carboxylase 1: 114530851.
2. Malonyl-CoA <=> Malonyl-[acyl-carrier protein]. Malonyl-CoA + Acyl-carrier protein <=> CoA + Malonyl-[acyl-carrier protein] (R01626, EC 2.3.1.39). Catalysed by [acyl-carrier-protein] S-malonyltransferase: 114517387.
3. From the substrate of step 1: Acetyl-CoA <=> Acetyl-[acyl-carrier protein]. Reaction R01624. No gene is listed for this step.
4. Acetyl-[acyl-carrier protein] + Malonyl-[acyl-carrier protein] <=> Acetoacetyl-[acp]. Acetyl-[acyl-carrier protein] + Malonyl-[acyl-carrier protein] <=> Acetoacetyl-[acp] + CO2 + Acyl-carrier protein (R04355, EC 2.3.1.179). Catalysed by 3-oxoacyl-[acyl-carrier-protein] synthase II: 114536511.

## Reaction sequence 86 (genes listed for only part of it)
1. L-Glutamate <=> 4-Aminobutanoate. Reaction R00261. No gene is listed for this step.
2. 4-Aminobutanoate <=> Succinate semialdehyde. 4-Aminobutanoate + 2-Oxoglutarate <=> Succinate semialdehyde + L-Glutamate (R01648, EC 2.6.1.19). Catalysed by 4-aminobutyrate aminotransferase / (S)-3-amino-2-methylpropionate transaminase: 114519205.
3. Succinate semialdehyde <=> Succinate. Succinate semialdehyde + NAD+ + H2O <=> Succinate + NADH + H+ (R00713, EC 1.2.1.24). Catalysed by succinate-semialdehyde dehydrogenase: 114521762, 114533470.

## Reaction sequence 87 (genes listed for only part of it)
1. Dimethylallyl diphosphate + Isopentenyl diphosphate <=> Geranyl diphosphate. Dimethylallyl diphosphate + Isopentenyl diphosphate <=> Diphosphate + Geranyl diphosphate (R01658, EC 2.5.1.1). Catalysed by farnesyl diphosphate synthase: 114523145, 114523146.
2. Geranyl diphosphate + Isopentenyl diphosphate <=> trans,trans-Farnesyl diphosphate. Geranyl diphosphate + Isopentenyl diphosphate <=> Diphosphate + trans,trans-Farnesyl diphosphate (R02003, EC 2.5.1.10). Catalysed by farnesyl diphosphate synthase: 114523145, 114523146.
3. trans,trans-Farnesyl diphosphate + Isopentenyl diphosphate <=> Geranylgeranyl diphosphate. Reaction R02061. No gene is listed for this step.

## Reaction sequence 88 (genes listed for only part of it)
1. N-Acylsphingosine <=> Galactosylceramide. Reaction R01500. No gene is listed for this step.
2. Galactosylceramide <=> Sulfatide. 3'-Phosphoadenylyl sulfate + Galactosylceramide <=> Adenosine 3',5'-bisphosphate + Sulfatide (R04017, EC 2.8.2.11). Catalysed by galactosylceramide sulfotransferase: 114518184.
3. New starting compound: 1-Alkyl-2-acylglycerol <=> Galactosyl-1-alkyl-2-acylglycerol. Reaction R10804. No gene is listed for this step.
4. Galactosyl-1-alkyl-2-acylglycerol <=> Seminolipid. 3'-Phosphoadenylyl sulfate + Galactosyl-1-alkyl-2-acylglycerol <=> Adenosine 3',5'-bisphosphate + Seminolipid (R10805, EC 2.8.2.11). Catalysed by galactosylceramide sulfotransferase: 114518184.

## Reaction sequence 89 (genes listed for only part of it)
1. Phosphatidate <=> CDP-diacylglycerol. CTP + Phosphatidate <=> Diphosphate + CDP-diacylglycerol (R01799, EC 2.7.7.41). Catalysed by phosphatidate cytidylyltransferase: 114523111.
2. CDP-diacylglycerol <=> Phosphatidylserine. Reaction R01800. No gene is listed for this step.
3. Phosphatidylserine <=> Phosphatidylethanolamine. Phosphatidylserine <=> Phosphatidylethanolamine + CO2 (R02055, EC 4.1.1.65). Catalysed by phosphatidylserine decarboxylase: 114515572, 114515581, 114523851, 114525059, 114525098, 114525099, 114525184, 114525185, 114539401, 114539402, 114540879, 114541024, 114541042.

## Reaction sequence 90 (genes listed for only part of it)
1. myo-Inositol <=> D-Glucuronate. myo-Inositol + Oxygen <=> D-Glucuronate + H2O (R01184, EC 1.13.99.1). Catalysed by inositol oxygenase: 114520514.
2. D-Glucuronate <=> D-Glucuronate 1-phosphate. ATP + D-Glucuronate <=> ADP + D-Glucuronate 1-phosphate (R01476, EC 2.7.1.43). Catalysed by glucuronokinase: 114523348.
3. D-Glucuronate 1-phosphate <=> UDP-glucuronate. Reaction R01381. No gene is listed for this step.

## Further reactions
* But-2-enoyl-[acyl-carrier protein] <=> Butyryl-[acp]. Butyryl-[acp] + NADP+ <=> But-2-enoyl-[acyl-carrier protein] + NADPH + H+ (R04430, EC 1.3.1.-). Catalysed by mitochondrial enoyl-[acyl-carrier protein] reductase / trans-2-enoyl-CoA reductase: 114528846.
* Butyryl-[acp] + Malonyl-[acyl-carrier protein] <=> 3-Oxohexanoyl-[acp]. Butyryl-[acp] + Malonyl-[acyl-carrier protein] <=> 3-Oxohexanoyl-[acp] + CO2 + Acyl-carrier protein (R04952, EC 2.3.1.179). Catalysed by 3-oxoacyl-[acyl-carrier-protein] synthase II: 114536511.
* trans-Hex-2-enoyl-[acp] <=> Hexanoyl-[acp]. Hexanoyl-[acp] + NADP+ <=> trans-Hex-2-enoyl-[acp] + NADPH + H+ (R04956, EC 1.3.1.-). Catalysed by mitochondrial enoyl-[acyl-carrier protein] reductase / trans-2-enoyl-CoA reductase: 114528846.
* Hexanoyl-[acp] + Malonyl-[acyl-carrier protein] <=> 3-Oxooctanoyl-[acp]. Hexanoyl-[acp] + Malonyl-[acyl-carrier protein] <=> 3-Oxooctanoyl-[acp] + CO2 + Acyl-carrier protein (R04957, EC 2.3.1.179). Catalysed by 3-oxoacyl-[acyl-carrier-protein] synthase II: 114536511.
* trans-Oct-2-enoyl-[acp] <=> Octanoyl-[acp]. Octanoyl-[acp] + NADP+ <=> trans-Oct-2-enoyl-[acp] + NADPH + H+ (R04959, EC 1.3.1.-). Catalysed by mitochondrial enoyl-[acyl-carrier protein] reductase / trans-2-enoyl-CoA reductase: 114528846.
* Octanoyl-[acp] + Malonyl-[acyl-carrier protein] <=> 3-Oxodecanoyl-[acp]. Octanoyl-[acp] + Malonyl-[acyl-carrier protein] <=> 3-Oxodecanoyl-[acp] + CO2 + Acyl-carrier protein (R04960, EC 2.3.1.179). Catalysed by 3-oxoacyl-[acyl-carrier-protein] synthase II: 114536511.
* trans-Dec-2-enoyl-[acp] <=> Decanoyl-[acp]. Decanoyl-[acp] + NADP+ <=> trans-Dec-2-enoyl-[acp] + NADPH + H+ (R04962, EC 1.3.1.-). Catalysed by mitochondrial enoyl-[acyl-carrier protein] reductase / trans-2-enoyl-CoA reductase: 114528846.

The pathway described above: Metabolic pathways - Dendronephthya gigantea (soft corals)
KEGG pathway dgt01100
